EMBL GEMs Staphylococcus lentus F1142: Amino Acid Metabolism
Organism: Staphylococcus lentus F1142
4 reactions and 2 genes.
The model file names no subsystems; reactions are grouped by the subsystem or pathway that their identifiers have in BiGG, VMH, KEGG or MetaCyc, so a group may be only a fragment of its pathway.

reaction | equation | compartment | EC | gene rule | PMID
L-alanine dehydrogenase | L-Alanine + H2O + NAD+ => H+ + NADH + Ammonium + Pyruvate | cytosol | 1.4.1.1 | WP_017000639.1 | -
Pyridoxal-5-phosphate synthase | Glyceraldehyde 3-phosphate + L-Glutamine + Alpha-D-Ribose 5-phosphate => L-Glutamate + H+ + 3 H2O + Phosphate + Pyridoxal 5'-phosphate | cytosol | - | - | -
Ornithine transacetylase | N2-Acetyl-L-ornithine + L-Glutamate <=> N-Acetyl-L-glutamate + Ornithine | cytosol | 2.3.1.35 | WP_016999430.1 | -
Phosphoserine:homoserine phosphotransferase | L-Homoserine + O-Phospho-L-serine => O-Phospho-L-homoserine + L-Serine | cytosol | - | - | -

Genes: WP_017000639.1, WP_016999430.1